Cardiolipin Biosynthesis CL(12:0/12:0/20:0/a-21:0) (SMP0189132)

Organism: Homo sapiens
Category: Metabolite Pathway / Metabolic

Description
Cardiolipin (CL) is an important component of the inner mitochondrial membrane where it constitutes about 20% of the total lipid composition. It is essential for the optimal function of numerous enzymes that are involved in mitochondrial energy metabolism (Wikipedia). Cardiolipin biosynthesis occurs mainly in the mitochondria, but there also exists an alternative synthesis route for CDP-diacylglycerol that takes place in the endoplasmic reticulum. This second route may supplement this pathway. All membrane-localized enzymes are coloured dark green in the image. First, dihydroxyacetone phosphate (or glycerone phosphate) from glycolysis is used by the cytosolic enzyme glycerol-3-phosphate dehydrogenase [NAD(+)] to synthesize sn-glycerol 3-phosphate. Second, the mitochondrial outer membrane enzyme glycerol-3-phosphate acyltransferase esterifies an acyl-group to the sn-1 position of sn-glycerol 3-phosphate to form 1-acyl-sn-glycerol 3-phosphate (lysophosphatidic acid or LPA). Third, the enzyme 1-acyl-sn-glycerol-3-phosphate acyltransferase converts LPA into phosphatidic acid (PA or 1,2-diacyl-sn-glycerol 3-phosphate) by esterifying an acyl-group to the sn-2 position of the glycerol backbone. PA is then transferred to the inner mitochondrial membrane to continue cardiolipin synthesis. Fourth, magnesium-dependent phosphatidate cytidylyltransferase catalyzes the conversion of PA into CDP-diacylglycerol. Fifth, CDP-diacylglycerol--glycerol-3-phosphate 3-phosphatidyltransferase synthesizes phosphatidylglycerophosphate (PGP). Sixth, phosphatidylglycerophosphatase and protein-tyrosine phosphatase dephosphorylates PGP to form phosphatidylglycerol (PG). Last, cardiolipin synthase catalyzes the synthesis of cardiolipin by transferring a phosphatidyl group from a second CDP-diacylglycerol to PG. It requires a divalent metal cation cofactor.

References
PMID 16678169, PMID 21173190, PMID 22409430, PMID 16460752, PMID 24549054, PMID 7772607, PMID 14702039, PMID 17974005